A KEGG organism pathway
Organism: Streptococcus pneumoniae 670-6B (serotype 6B) (Prokaryotes > Bacteria > Bacilli > Streptococcus)
Genes are placed on KEGG's reference pathway by orthology. The organism may not use every step.

## Genes
eno (SP670_1209): phosphopyruvate hydratase [K01689; EC 4.2.1.11]
SP670_0651: polyribonucleotide nucleotidyltransferase [K00962; EC 2.7.7.8]
rnr (SP670_1345): ribonuclease R [K12573; EC 3.1.13.1]
SP670_1669: cold-shock DEAD box protein A [K05592; EC 5.6.2.7]
SP670_1832: conserved hypothetical protein [K18682; EC 3.1.-.-]
SP670_0205: metallo-beta-lactamase superfamily protein [K12574; EC 3.1.-.-]
SP670_0671: metallo-beta-lactamase family protein [K12574; EC 3.1.-.-]
pfkA (SP670_1425): 6-phosphofructokinase [K00850; EC 2.7.1.11]
dnaK (SP670_0589): chaperone protein DnaK [K04043]
groL (SP670_1986): chaperonin GroL [K04077; EC 5.6.1.7]

This pathway is RNA degradation - Streptococcus pneumoniae 670-6B (serotype 6B).
KEGG pathway snb03018
Class: Genetic Information Processing > Folding, sorting and degradation

The correct processing, quality control and turnover of cellular RNA molecules are critical to many aspects in the expression of genetic information. In eukaryotes, two major pathways of mRNA decay exist and both pathways are initiated by poly(A) shortening of the mRNA. In the 5' to 3' pathway, this is followed by decapping which then permits the 5' to 3' exonucleolytic degradation of transcripts. In the 3' to 5' pathway, the exosome, a large multisubunit complex, plays a key role. The exosome exists in archaeal cells, too. In bacteria, endoribonuclease E, a key enzyme involved in RNA decay and processing, organizes a protein complex called degradosome. RNase E or R interacts with the phosphate-dependent exoribonuclease polynucleotide phosphorylase, DEAD-box helicases, and additional factors in the RNA-degrading complex.
